Polycyclic aromatic hydrocarbon degradation in Arthrobacter sp. Leaf145
Subsystem of Arthrobacter_sp__Leaf145_SEED_model (roschlec/phdproject), a genome-scale metabolic model of Arthrobacter sp. Leaf145. It holds 3 reactions and 4 genes.
The model file names no subsystems; reactions are grouped by the subsystem or pathway that their identifiers have in BiGG, VMH, KEGG or MetaCyc, so a group may be only a fragment of its pathway.

reaction | equation | compartment | EC | gene rule | PMID
rxn03921 | H2O + NAD + 1-Hydroxy-2-naphthaldehyde ⇌ NADH + 2 H+ + 1-Hydroxy-2-naphthoate | cytosol_0 | 1.2.1.- | fig|1736274.4.peg.354 | -
1 hydroxy 2 naphthoate NADH oxygen oxidoreductase 2 hydroxylating decarboxylating | NADH + O2 + 2 H+ + 1-Hydroxy-2-naphthoate → H2O + NAD + CO2 + 1,2-Naphthalenediol | cytosol_0 | 1.14.13.1, 1.14.13.135 | fig|1736274.4.peg.2952 or fig|1736274.4.peg.3514 or fig|1736274.4.peg.3132 | -
2 formylbenzoate NAD oxidoreductase | H2O + NAD + o-Formylbenzoic acid ⇌ NADH + 2 H+ + Phthalate | cytosol_0 | 1.2.1.78 | fig|1736274.4.peg.354 | -